Amino sugar and nucleotide sugar metabolism - Pseudomonas protegens Cab57
KEGG pathway ppro00520
Organism: Pseudomonas protegens Cab57 (Prokaryotes > Bacteria > other Gammaproteobacteria > Pseudomonas)
The steps and any description are KEGG's general ones. This genome's genes are matched to them by orthology.
Class: Metabolism > Glycan biosynthesis and metabolism

## UDP-MurNAc biosynthesis, Fru-6P => UDP-MurNAc (module M00995, complete in this genome)
Step 1: D-Fructose 6-phosphate => D-Glucosamine 6-phosphate. Reaction R00768. No gene is listed for this step.
Step 2: D-Glucosamine 6-phosphate <=> alpha-D-Glucosamine 1-phosphate. alpha-D-Glucosamine 1-phosphate <=> D-Glucosamine 6-phosphate (R02060, EC 5.4.2.10). Catalysed by phosphoglucosamine mutase: glmM (PPC_0873).
Step 3: alpha-D-Glucosamine 1-phosphate => N-Acetyl-alpha-D-glucosamine 1-phosphate. Acetyl-CoA + alpha-D-Glucosamine 1-phosphate <=> CoA + N-Acetyl-alpha-D-glucosamine 1-phosphate (R05332, EC 2.3.1.157). Catalysed by bifunctional UDP-N-acetylglucosamine pyrophosphorylase / glucosamine-1-phosphate N-acetyltransferase: PPC_6168.
Step 4: N-Acetyl-alpha-D-glucosamine 1-phosphate => UDP-N-acetyl-alpha-D-glucosamine. UTP + N-Acetyl-alpha-D-glucosamine 1-phosphate <=> Diphosphate + UDP-N-acetyl-alpha-D-glucosamine (R00416, EC 2.7.7.23). Catalysed by bifunctional UDP-N-acetylglucosamine pyrophosphorylase / glucosamine-1-phosphate N-acetyltransferase: PPC_6168.
Step 5: UDP-N-acetyl-alpha-D-glucosamine => UDP-N-acetyl-3-(1-carboxyvinyl)-D-glucosamine. Phosphoenolpyruvate + UDP-N-acetyl-alpha-D-glucosamine <=> UDP-N-acetyl-3-(1-carboxyvinyl)-D-glucosamine + Orthophosphate (R00660, EC 2.5.1.7). Catalysed by UDP-N-acetylglucosamine 1-carboxyvinyltransferase: PPC_0962.
Step 6: UDP-N-acetyl-3-(1-carboxyvinyl)-D-glucosamine => UDP-N-acetylmuramate. UDP-N-acetylmuramate + NAD+ <=> UDP-N-acetyl-3-(1-carboxyvinyl)-D-glucosamine + NADH + H+ (R03191, EC 1.3.1.98). Catalysed by UDP-N-acetylmuramate dehydrogenase: murB (PPC_1830). Alternatively: UDP-N-acetylmuramate + NADP+ <=> UDP-N-acetyl-3-(1-carboxyvinyl)-D-glucosamine + NADPH + H+ (R03192, EC 1.3.1.98). Catalysed by UDP-N-acetylmuramate dehydrogenase: murB.

## UDP-MurNAc biosynthesis, anhMurNAc => UDP-MurNAc (module M00996, complete in this genome)
Step 1: 1,6-Anhydro-N-acetyl-beta-muramate => N-Acetylmuramic acid 6-phosphate. ATP + 1,6-Anhydro-N-acetyl-beta-muramate + H2O <=> ADP + N-Acetylmuramic acid 6-phosphate (R12755, EC 2.7.1.170). Catalysed by anhydro-N-acetylmuramic acid kinase: anmK (PPC_5555).
Step 2: N-Acetylmuramic acid 6-phosphate => N-Acetylmuramate. N-Acetylmuramic acid 6-phosphate + H2O <=> N-Acetylmuramate + Orthophosphate (R11785, EC 3.1.3.105). Catalysed by N-acetyl-D-muramate 6-phosphate phosphatase: PPC_4428.
Step 3: N-Acetylmuramate => N-Acetylmuramic acid alpha-1-phosphate. N-Acetylmuramate + ATP <=> N-Acetylmuramic acid alpha-1-phosphate + ADP (R11024, EC 2.7.1.221). Catalysed by N-acetylmuramate 1-kinase: PPC_5591.
Step 4: N-Acetylmuramic acid alpha-1-phosphate => UDP-N-acetylmuramate. N-Acetylmuramic acid alpha-1-phosphate + UTP <=> UDP-N-acetylmuramate + Diphosphate (R11025, EC 2.7.7.99). Catalysed by N-acetyl-alpha-D-muramate 1-phosphate uridylyltransferase: PPC_5590.

## UDP-Glc biosynthesis, Glc => UDP-Glc (module M00549, complete in this genome)
Step 1: alpha-D-Glucose => alpha-D-Glucose 6-phosphate. ATP + alpha-D-Glucose <=> ADP + alpha-D-Glucose 6-phosphate (R01786, EC 2.7.1.2). Catalysed by glucokinase: glk (PPC_4723).
Step 2: alpha-D-Glucose 6-phosphate <=> D-Glucose 1-phosphate. D-Glucose 1-phosphate <=> alpha-D-Glucose 6-phosphate (R00959, EC 5.4.2.2). Catalysed by phosphoglucomutase: PPC_3256; phosphomannomutase / phosphoglucomutase: PPC_6007.
Step 3: D-Glucose 1-phosphate <=> UDP-glucose. UTP + D-Glucose 1-phosphate <=> Diphosphate + UDP-glucose (R00289, EC 2.7.7.9). Catalysed by UTP--glucose-1-phosphate uridylyltransferase: PPC_3423.

## GDP-Man biosynthesis, Fru-6P => GDP-Man (module M01000, complete in this genome)
Step 1: D-Fructose 6-phosphate <=> D-Mannose 6-phosphate. D-Mannose 6-phosphate <=> D-Fructose 6-phosphate (R00772, EC 5.3.1.8). Catalysed by mannose-1-phosphate guanylyltransferase / mannose-6-phosphate isomerase: PPC_1051, PPC_1981, PPC_4307.
Step 2: D-Mannose 6-phosphate <=> D-Mannose 1-phosphate (R01818, EC 5.4.2.8). Catalysed by phosphomannomutase / phosphoglucomutase: PPC_6007.
Step 3: D-Mannose 1-phosphate <=> GDP-mannose. GTP + D-Mannose 1-phosphate <=> Diphosphate + GDP-mannose (R00885, EC 2.7.7.13). Catalysed by mannose-1-phosphate guanylyltransferase / mannose-6-phosphate isomerase: PPC_1051, PPC_1981, PPC_4307.

## UDP-GlcA/GalA biosynthesis, UDP-Glc => UDP-GlcA => UDP-GalA (module M00999, complete in this genome)
Step 1: UDP-glucose => UDP-glucuronate. UDP-glucose + H2O + 2 NAD+ <=> UDP-glucuronate + 2 NADH + 2 H+ (R00286, EC 1.1.1.22). Catalysed by UDPglucose 6-dehydrogenase: PPC_3078, PPC_3106.
Step 2: UDP-glucuronate <=> UDP-D-galacturonate (R01385, EC 5.1.3.6). Catalysed by UDP-glucuronate 4-epimerase: PPC_3107.

## Further reactions
UDP-glucose <=> UDP-alpha-D-galactose (R00291, EC 5.1.3.2). Catalysed by UDP-glucose 4-epimerase: PPC_1998, PPC_3008, galE (PPC_5374), PPC_5486.
UDP-N-acetyl-alpha-D-glucosamine <=> UDP-N-acetyl-D-mannosamine (R00420, EC 5.1.3.14). Catalysed by UDP-N-acetylglucosamine 2-epimerase (non-hydrolysing): wecB (PPC_3733).
Chitin => N-Acetyl-D-glucosamine. Chitin + H2O <=> N-Acetyl-D-glucosamine + Chitin (R01206, EC 3.2.1.14). Catalysed by chitinase: chiC_1 (PPC_2104).
N-Acetyl-D-glucosamine 6-phosphate => D-Glucosamine 6-phosphate. N-Acetyl-D-glucosamine 6-phosphate + H2O <=> D-Glucosamine 6-phosphate + Acetate (R02059, EC 3.5.1.25). Catalysed by N-acetylglucosamine-6-phosphate deacetylase: PPC_1118.
N-Acetyl-D-glucosamine => N-Acetyl-D-glucosamine 6-phosphate. Protein N(pi)-phospho-L-histidine + N-Acetyl-D-glucosamine <=> Protein histidine + N-Acetyl-D-glucosamine 6-phosphate (R05199, EC 2.7.1.193). Catalysed by N-acetylglucosamine PTS system EIICBA or EIICB component: nagE (PPC_1115).
N-Acetyl-D-glucosamine => N-Acetyl-alpha-D-glucosamine 1-phosphate. N-Acetyl-D-glucosamine + ATP <=> N-Acetyl-alpha-D-glucosamine 1-phosphate + ADP (R08968, EC 2.7.1.162, 2.7.1.-). Catalysed by N-acetylmuramate 1-kinase: PPC_5591.
Chitin => Chitobiose. Chitin + H2O <=> Chitobiose + Chitin (R02334, EC 3.2.1.14). Catalysed by chitinase: chiC_1.
Chitobiose => N-Acetyl-D-glucosamine. Chitobiose + H2O <=> 2 N-Acetyl-D-glucosamine (R00022, EC 3.2.1.52). Catalysed by beta-N-acetylhexosaminidase: PPC_2023.
alpha-D-Glucose 6-phosphate <=> beta-D-Fructose 6-phosphate (R02740, EC 5.3.1.9). Catalysed by glucose-6-phosphate isomerase: pgi (PPC_5257).
alpha-D-Glucose 6-phosphate <=> D-Fructose 6-phosphate (R13199, EC 5.3.1.9). Catalysed by glucose-6-phosphate isomerase: pgi.
D-Glucose 1-phosphate => dTDP-glucose. dTTP + D-Glucose 1-phosphate <=> Diphosphate + dTDP-glucose (R02328, EC 2.7.7.24). Catalysed by glucose-1-phosphate thymidylyltransferase: rfbA1 (PPC_0317).
GDP-mannose => GDP-D-mannuronate. GDP-mannose + H2O + 2 NAD+ <=> GDP-D-mannuronate + 2 NADH + 2 H+ (R00880, EC 1.1.1.132). Catalysed by GDP-mannose 6-dehydrogenase: PPC_1062.
D-Fructose => D-Fructose 6-phosphate. ATP + D-Fructose <=> ADP + D-Fructose 6-phosphate (R00760, EC 2.7.1.4). Catalysed by fructokinase: PPC_3104.

## Modules complete in this genome
UDP-Glc biosynthesis, Glc => UDP-Glc (M00549)
UDP-GlcNAc biosynthesis, prokaryotes, Fru-6P => UDP-GlcNAc (M00909)
UDP-MurNAc biosynthesis, Fru-6P => UDP-MurNAc (M00995)
UDP-GlcA/GalA biosynthesis, UDP-Glc => UDP-GlcA => UDP-GalA (M00999)
UDP-MurNAc biosynthesis, anhMurNAc => UDP-MurNAc (M00996)
GDP-Man biosynthesis, Fru-6P => GDP-Man (M01000)
